One subsystem of AGORA2 Campylobacter coli H56, a genome-scale metabolic model of Campylobacter coli H56, version 2.01: 7 reactions and 6 genes.

1. D-Fructose 1-Phosphate D-Glyceraldehyde-3-Phosphate-Lyase, EC 4.1.2.13
   D-Fructose 1-phosphate ⇌ Dihydroxyacetone phosphate + D-Glyceraldehyde  (cytosol)
   Genes: CCO96_RS03840
   Rhea 30854; KEGG R02568; MetaNetX MNXR99460

2. L-fuculose 1-phosphate aldolase, EC 4.1.2.17
   L-Fuculose 1-phosphate ⇌ Dihydroxyacetone phosphate + (S)-lactaldehyde  (cytosol)
   MetaNetX MNXR82812

3. L-fucose isomerase, EC 5.3.1.25
   L-fucose ⇌ L-fuculose  (cytosol)
   MetaNetX MNXR2192

4. L-fuculokinase, EC 2.7.1.51
   ATP + L-fuculose → ADP + L-Fuculose 1-phosphate + proton  (cytosol)
   MetaNetX MNXR2193

5. Phosphomannomutase, EC 5.4.2.8
   D-Mannose 1-phosphate ⇌ D-Mannose 6-phosphate  (cytosol)
   Genes: CCO96_RS05105
   Rhea 11143; KEGG R01818; MetaNetX MNXR101729

6. salicylaldehyde:NAD+ oxidoreductase
   Water + Nicotinamide adenine dinucleotide + Salicylaldehyde ⇌ 2 proton + Nicotinamide adenine dinucleotide - reduced + Salicylic acid, o-Hydroxybenzoic acid  (cytosol)
   Genes: WP_002783302.1 or CCO96_RS01690

7. xylose isomerase, EC 5.3.1.5
   D-glucose ⇌ D-Fructose  (cytosol)
   Genes: CCO96_RS03905 or WP_002806430.1
   MetaNetX MNXR93649

Subsystem: Fructose and mannose metabolism